Organism: Bacteroides uniformis
Category: Metabolite Pathway / Metabolic
Propagated by homology from SMP0653491

Description
The metabolism of 1-Acyl-sn-glycero-3-phosphoethanolamine compounds represents a tightly coordinated sequence of biosynthetic and degradative processes that connect lipid metabolism with central carbon pathways such as glycolysis. The pathway typically begins with the formation of glycerol 3-phosphate, generated through the NADPH-dependent reduction of dihydroxyacetone phosphate (DHAP) by glycerol-3-phosphate dehydrogenase, linking the lipid pathway to glycolytic intermediates. This glycerol 3-phosphate then serves as a foundational scaffold for phospholipid biosynthesis. In the first acylation step, glycerol-3-phosphate acyltransferase transfers an acyl group from a corresponding acyl-CoA (such as lauroyl-, myristoyl-, or palmitoyl-CoA) to the sn-1 position, producing a lysophosphatidic acid (LysoPA) species. A second acyl chain, typically unsaturated, is added at the sn-2 position by 1-acylglycerol-3-phosphate O-acyltransferase, forming a fully acylated phosphatidic acid (PA). This PA is then activated by CDP-diglyceride synthetase using cytidine triphosphate (CTP) to yield CDP-diacylglycerol (CDP-DG), a key intermediate in the biosynthesis of phospholipids. Through the action of phosphatidylserine synthase, L-serine is incorporated to form phosphatidylserine (PS), which is subsequently decarboxylated by phosphatidylserine decarboxylase to produce phosphatidylethanolamine (PE). This PE can then undergo N-acylation of its ethanolamine headgroup, catalyzed by phospholipase A1, which transfers an additional acyl group (often saturated) from an acyl-CoA to form 1-Acyl-sn-glycero-3-phosphoethanolamine (N-acyl-PE). At this point, the N-acyl-PE molecule may function as a membrane-associated signaling or structural lipid. However, it can also be routed back into central metabolism. Glycerophosphoryl diester phosphodiesterase hydrolyzes the compound to yield 1-acyl-sn-glycerol 3-phosphate, ethanolamine, and a proton. The liberated ethanolamine is further catabolized by ethanolamine ammonia-lyase, which converts it into acetaldehyde and ammonia. Acetaldehyde is then oxidized by acetaldehyde dehydrogenase in the presence of NAD⁺ and Coenzyme A to form acetyl-CoA, a core metabolic intermediate that feeds directly into the TCA cycle or glycolysis via the acetyl-CoA.

Pathway: 1-Acyl-sn-glycero-3-phosphoethanolamine (N-C18:0) metabolism (SMP0681684)